# Metabolic pathways - Bosea vaviloviae (part 3 of 10)
KEGG pathway bvv01100
Organism: Bosea vaviloviae (Prokaryotes > Bacteria > Alphaproteobacteria > Allobosea)
The steps and any description are KEGG's general ones. This genome's genes are matched to them by orthology.

GDP-D-Rha4N biosynthesis, Fru-6P => GDP-D-Rha4N (module M01006, complete in this genome):
1) D-Fructose 6-phosphate <=> D-Mannose 6-phosphate. D-Mannose 6-phosphate <=> D-Fructose 6-phosphate (R00772, EC 5.3.1.8). Catalysed by mannose-6-phosphate isomerase: BHK69_08890; mannose-1-phosphate guanylyltransferase / mannose-6-phosphate isomerase: BHK69_18480, BHK69_18530, BHK69_27420.
2) D-Mannose 6-phosphate <=> D-Mannose 1-phosphate (R01818, EC 5.4.2.8). Catalysed by phosphomannomutase / phosphoglucomutase: BHK69_05960.
3) D-Mannose 1-phosphate <=> GDP-mannose. GTP + D-Mannose 1-phosphate <=> Diphosphate + GDP-mannose (R00885, EC 2.7.7.13). Catalysed by mannose-1-phosphate guanylyltransferase / mannose-6-phosphate isomerase: BHK69_18480, BHK69_18530, BHK69_27420.
4) GDP-mannose <=> GDP-4-dehydro-6-deoxy-D-mannose. GDP-mannose <=> GDP-4-dehydro-6-deoxy-D-mannose + H2O (R00888, EC 4.2.1.47). Catalysed by GDPmannose 4,6-dehydratase: BHK69_07870.
5) GDP-4-dehydro-6-deoxy-D-mannose <=> GDP-4-amino-4,6-dideoxy-alpha-D-mannose. GDP-4-amino-4,6-dideoxy-alpha-D-mannose + 2-Oxoglutarate <=> GDP-4-dehydro-6-deoxy-D-mannose + L-Glutamate (R10460, EC 2.6.1.102). Catalysed by perosamine synthetase: BHK69_00520, BHK69_07810.

Adenine ribonucleotide biosynthesis, IMP => ADP,ATP (module M00049, complete in this genome):
1) IMP <=> N6-(1,2-Dicarboxyethyl)-AMP. GTP + IMP + L-Aspartate <=> GDP + Orthophosphate + N6-(1,2-Dicarboxyethyl)-AMP (R01135, EC 6.3.4.4). Catalysed by adenylosuccinate synthase: BHK69_00750.
2) N6-(1,2-Dicarboxyethyl)-AMP <=> AMP. N6-(1,2-Dicarboxyethyl)-AMP <=> Fumarate + AMP (R01083, EC 4.3.2.2). Catalysed by adenylosuccinate lyase: BHK69_24025.
3) AMP <=> ADP. ATP + AMP <=> 2 ADP (R00127, EC 2.7.4.3). Catalysed by adenylate kinase: BHK69_23035, BHK69_30405.
4) ADP <=> ATP. ATP + NDP <=> ADP + Nucleoside triphosphate (R00331, EC 2.7.4.6). Catalysed by nucleoside-diphosphate kinase: BHK69_18130.

C1-unit interconversion, prokaryotes (module M00140, complete in this genome):
1) Tetrahydrofolate <=> 5,10-Methylenetetrahydrofolate. 5,10-Methylenetetrahydrofolate + Glycine + H2O <=> Tetrahydrofolate + L-Serine (R00945, EC 2.1.2.1). Catalysed by glycine hydroxymethyltransferase: glyA (BHK69_16895), BHK69_23565.
2) 5,10-Methylenetetrahydrofolate <=> 5,10-Methenyltetrahydrofolate. 5,10-Methylenetetrahydrofolate + NADP+ <=> 5,10-Methenyltetrahydrofolate + NADPH (R01220, EC 1.5.1.5). Catalysed by methylenetetrahydrofolate dehydrogenase (NADP+) / methenyltetrahydrofolate cyclohydrolase: BHK69_03120, BHK69_29800.
3) 5,10-Methenyltetrahydrofolate <=> 10-Formyltetrahydrofolate. 5,10-Methenyltetrahydrofolate + H2O <=> 10-Formyltetrahydrofolate + H+ (R01655, EC 3.5.4.9). Catalysed by methylenetetrahydrofolate dehydrogenase (NADP+) / methenyltetrahydrofolate cyclohydrolase: BHK69_03120, BHK69_29800.
4) 10-Formyltetrahydrofolate <=> Tetrahydrofolate. Tetrahydrofolate + Formate + ATP <=> ADP + Orthophosphate + 10-Formyltetrahydrofolate (R00943, EC 6.3.4.3). Catalysed by formate--tetrahydrofolate ligase: BHK69_27875.

Assimilatory sulfate reduction, sulfate => H2S (module M00176, complete in this genome):
1) Sulfate <=> Adenylyl sulfate. ATP + Sulfate <=> Diphosphate + Adenylyl sulfate (R00529, EC 2.7.7.4). Catalysed by bifunctional enzyme CysN/CysC: BHK69_25855; sulfate adenylyltransferase subunit 1: BHK69_17885; sulfate adenylyltransferase subunit 2: BHK69_17880, BHK69_25860.
2) Adenylyl sulfate <=> 3'-Phosphoadenylyl sulfate. ATP + Adenylyl sulfate <=> ADP + 3'-Phosphoadenylyl sulfate (R00509, EC 2.7.1.25). Catalysed by bifunctional enzyme CysN/CysC: BHK69_25855.
3) 3'-Phosphoadenylyl sulfate <=> Sulfite. Thioredoxin + 3'-Phosphoadenylyl sulfate <=> Thioredoxin disulfide + Sulfite + Adenosine 3',5'-bisphosphate (R02021, EC 1.8.4.8). Catalysed by phosphoadenosine phosphosulfate reductase: BHK69_17875.
4) Sulfite <=> Hydrogen sulfide. Hydrogen sulfide + 3 NADP+ + 3 H2O <=> Sulfite + 3 NADPH + 3 H+ (R00858, EC 1.8.1.2). Catalysed by sulfite reductase (NADPH) flavoprotein alpha-component: BHK69_13090; sulfite reductase (NADPH) hemoprotein beta-component: BHK69_19935.

Glycine cleavage system (module M00621, complete in this genome):
1) Glycine + Lipoylprotein <=> [Protein]-S8-aminomethyldihydrolipoyllysine + CO2 (R03425, EC 1.4.4.2). Catalysed by glycine cleavage system P protein (glycine dehydrogenase) subunit 1: BHK69_11070; glycine cleavage system P protein (glycine dehydrogenase) subunit 2: BHK69_11080.
2) [Protein]-S8-aminomethyldihydrolipoyllysine + Tetrahydrofolate <=> Dihydrolipoylprotein + 5,10-Methylenetetrahydrofolate + Ammonia (R04125, EC 2.1.2.10). Catalysed by glycine cleavage system T protein (aminomethyltransferase): gcvT (BHK69_11060).
3) Dihydrolipoylprotein <=> Lipoylprotein. Dihydrolipoylprotein + NAD+ <=> Lipoylprotein + NADH + H+ (R03815, EC 1.8.1.4). Catalysed by dihydrolipoyl dehydrogenase: BHK69_02880, BHK69_03135, BHK69_19480.
4) From the substrate of step 2: Glycine + Tetrahydrofolate <=> Ammonia + 5,10-Methylenetetrahydrofolate. Glycine + Tetrahydrofolate + NAD+ <=> 5,10-Methylenetetrahydrofolate + Ammonia + CO2 + NADH + H+ (R01221, EC 1.4.1.27). Catalysed by glycine cleavage system P protein (glycine dehydrogenase) subunit 1: BHK69_11070; glycine cleavage system P protein (glycine dehydrogenase) subunit 2: BHK69_11080; dihydrolipoyl dehydrogenase: BHK69_02880, BHK69_03135, BHK69_19480; glycine cleavage system T protein (aminomethyltransferase): gcvT; glycine cleavage system H protein: BHK69_11065.

Assimilatory nitrate reduction, nitrate => ammonia (module M00531, complete in this genome):
1) Nitrate <=> Nitrite. Nitrite + Acceptor + H2O <=> Nitrate + Reduced acceptor (R00798, EC 1.7.99.-). Catalysed by assimilatory nitrate reductase catalytic subunit: BHK69_13070.
2) Nitrite <=> Ammonia. Ammonia + 2 H2O + 6 Oxidized ferredoxin <=> Nitrite + 6 Reduced ferredoxin + 6 H+ (R00790, EC 1.7.7.1). Catalysed by ferredoxin-nitrite reductase: nirA (BHK69_13085). Alternatively: Ammonia + 3 NAD+ + 2 H2O <=> Nitrite + 3 NADH + 3 H+ (R00787, EC 1.7.1.4). Catalysed by nitrite reductase [NAD(P)H] large subunit: BHK69_13065. Alternatively: Ammonia + 3 NADP+ + 2 H2O <=> Nitrite + 3 NADPH + 3 H+ (R00789, EC 1.7.1.4). Catalysed by nitrite reductase [NAD(P)H] large subunit: BHK69_13065.

Leucine biosynthesis, 2-oxoisovalerate => 2-oxoisocaproate (module M00432, complete in this genome):
1) 3-Methyl-2-oxobutanoic acid + Acetyl-CoA <=> alpha-Isopropylmalate. alpha-Isopropylmalate + CoA <=> Acetyl-CoA + 3-Methyl-2-oxobutanoic acid + H2O (R01213, EC 2.3.3.13). Catalysed by 2-isopropylmalate synthase: BHK69_15735, BHK69_24715.
2) alpha-Isopropylmalate => (2R,3S)-3-Isopropylmalate. alpha-Isopropylmalate <=> 2-Isopropylmaleate + H2O (R03968, EC 4.2.1.33). Catalysed by 3-isopropylmalate/(R)-2-methylmalate dehydratase large subunit: BHK69_26510, BHK69_28850; 3-isopropylmalate/(R)-2-methylmalate dehydratase small subunit: BHK69_26540, BHK69_28845. Then: (2R,3S)-3-Isopropylmalate <=> 2-Isopropylmaleate + H2O (R04001, EC 4.2.1.33). Catalysed by 3-isopropylmalate/(R)-2-methylmalate dehydratase large subunit: BHK69_26510, BHK69_28850; 3-isopropylmalate/(R)-2-methylmalate dehydratase small subunit: BHK69_26540, BHK69_28845.
3) (2R,3S)-3-Isopropylmalate <=> 4-Methyl-2-oxopentanoate. (2R,3S)-3-Isopropylmalate + NAD+ <=> (2S)-2-Isopropyl-3-oxosuccinate + NADH + H+ (R04426, EC 1.1.1.85). Catalysed by 3-isopropylmalate dehydrogenase: BHK69_00020, BHK69_26290. Then: 4-Methyl-2-oxopentanoate + CO2 <=> (2S)-2-Isopropyl-3-oxosuccinate (R01652). Non-enzymatic.

Fatty acid biosynthesis, initiation (module M00082, complete in this genome):
1) Acetyl-CoA <=> Malonyl-CoA. ATP + Acetyl-CoA + HCO3- <=> ADP + Orthophosphate + Malonyl-CoA (R00742, EC 6.4.1.2). Catalysed by acetyl-CoA carboxylase, biotin carboxylase subunit: BHK69_19205, BHK69_21535; acetyl-CoA carboxylase carboxyl transferase subunit alpha: BHK69_01630; acetyl-CoA carboxylase carboxyl transferase subunit beta: BHK69_05890; acetyl-CoA carboxylase biotin carboxyl carrier protein: BHK69_19210, BHK69_21520, BHK69_21540.
2) Malonyl-CoA <=> Malonyl-[acyl-carrier protein]. Malonyl-CoA + Acyl-carrier protein <=> CoA + Malonyl-[acyl-carrier protein] (R01626, EC 2.3.1.39). Catalysed by [acyl-carrier-protein] S-malonyltransferase: BHK69_20400.
3) From the substrate of step 1: Acetyl-CoA <=> Acetyl-[acyl-carrier protein]. Reaction R01624. No gene is listed for this step.
4) Acetyl-[acyl-carrier protein] + Malonyl-[acyl-carrier protein] <=> Acetoacetyl-[acp]. Reaction R04355 (BHK69_07715, BHK69_04300, BHK69_04305, BHK69_20385, BHK69_24195), as in step 1 of module M00083.
  Alternative to steps 3-4: Acetyl-CoA + Malonyl-[acyl-carrier protein] <=> Acetoacetyl-[acp]. Acetyl-CoA + Malonyl-[acyl-carrier protein] <=> Acetoacetyl-[acp] + CoA + CO2 (R10707, EC 2.3.1.180). Catalysed by 3-oxoacyl-[acyl-carrier-protein] synthase III: BHK69_16995.

dTDP-L-Rha biosynthesis, Glc-1P => dTDP-L-Rha (module M00793, complete in this genome):
1) D-Glucose 1-phosphate <=> dTDP-glucose. dTTP + D-Glucose 1-phosphate <=> Diphosphate + dTDP-glucose (R02328, EC 2.7.7.24). Catalysed by glucose-1-phosphate thymidylyltransferase: BHK69_07915.
2) dTDP-glucose <=> dTDP-4-oxo-6-deoxy-D-glucose. dTDP-glucose <=> dTDP-4-oxo-6-deoxy-D-glucose + H2O (R06513, EC 4.2.1.46). Catalysed by dTDP-glucose 4,6-dehydratase: BHK69_02200, BHK69_07930.
3) dTDP-4-oxo-6-deoxy-D-glucose <=> dTDP-4-dehydro-beta-L-rhamnose (R06514, EC 5.1.3.13). Catalysed by dTDP-4-dehydrorhamnose 3,5-epimerase: BHK69_07840, BHK69_07925.
4) dTDP-4-dehydro-beta-L-rhamnose <=> dTDP-L-rhamnose. dTDP-L-rhamnose + NADP+ <=> dTDP-4-dehydro-beta-L-rhamnose + NADPH + H+ (R02777, EC 1.1.1.133). Catalysed by dTDP-4-dehydrorhamnose reductase: BHK69_07920.

Lipoic acid biosynthesis, plants and bacteria, octanoyl-ACP => dihydrolipoyl-E2/H (module M00881, complete in this genome):
1) Octanoyl-[acp] <=> [Lipoyl-carrier protein E2]-N6-octanoyl-L-lysine. Octanoyl-[acp] + Lipoyl-carrier protein E2 <=> [Lipoyl-carrier protein E2]-N6-octanoyl-L-lysine + Acyl-carrier protein (R12427, EC 2.3.1.181). Catalysed by lipoyl(octanoyl) transferase: BHK69_22810.
2) [Lipoyl-carrier protein E2]-N6-octanoyl-L-lysine <=> Enzyme N6-(dihydrolipoyl)lysine. [Lipoyl-carrier protein E2]-N6-octanoyl-L-lysine + [Fe-S] cluster scaffold protein carrying a [4Fe-4S]2+ cluster + 2 S-Adenosyl-L-methionine + 2 Reduced [2Fe-2S] ferredoxin + 8 H+ <=> Enzyme N6-(dihydrolipoyl)lysine + [Fe-S] cluster scaffold protein + 2 Hydrogen sulfide + 4 Fe2+ + 2 L-Methionine + 2 5'-Deoxyadenosine + 2 Oxidized [2Fe-2S] ferredoxin (R12423, EC 2.8.1.8). Catalysed by lipoyl synthase: BHK69_19500.
3) From the substrate of step 1: Octanoyl-[acp] <=> [Glycine cleavage system H]-N6-octanoyl-L-lysine. Octanoyl-[acp] + Glycine cleavage system H <=> [Glycine cleavage system H]-N6-octanoyl-L-lysine + Acyl-carrier protein (R12428, EC 2.3.1.181). Catalysed by lipoyl(octanoyl) transferase: BHK69_22810.
4) [Glycine cleavage system H]-N6-octanoyl-L-lysine <=> Dihydrolipoylprotein. [Glycine cleavage system H]-N6-octanoyl-L-lysine + [Fe-S] cluster scaffold protein carrying a [4Fe-4S]2+ cluster + 2 S-Adenosyl-L-methionine + 2 Reduced [2Fe-2S] ferredoxin + 8 H+ <=> Dihydrolipoylprotein + [Fe-S] cluster scaffold protein + 2 Hydrogen sulfide + 4 Fe2+ + 2 L-Methionine + 2 5'-Deoxyadenosine + 2 Oxidized [2Fe-2S] ferredoxin (R12424, EC 2.8.1.8). Catalysed by lipoyl synthase: BHK69_19500.

Guanine ribonucleotide degradation, GMP => Urate (module M00959, complete in this genome):
1) GMP <=> Guanosine. GMP + H2O <=> Guanosine + Orthophosphate (R01227, EC 3.1.3.5). Catalysed by 5'-nucleotidase / UDP-sugar diphosphatase: BHK69_01600.
2) Guanosine <=> Guanine. Guanosine + Orthophosphate <=> Guanine + alpha-D-Ribose 1-phosphate (R02147, EC 2.4.2.1). Catalysed by purine-nucleoside phosphorylase: BHK69_08530; purine-nucleoside/S-methyl-5'-thioadenosine phosphorylase / adenosine deaminase: BHK69_26710.
3) Guanine <=> Xanthine. Guanine + H2O <=> Xanthine + Ammonia (R01676, EC 3.5.4.3). Catalysed by guanine deaminase: BHK69_12525.
4) Xanthine <=> Urate. Reaction R02103 (BHK69_22440, BHK69_22435, BHK69_12520, BHK69_12515, BHK69_22430), as in step 7 of module M00958.

Aerobactin biosynthesis, lysine => aerobactin (module M00918, complete in this genome):
1) L-Lysine <=> N6-Hydroxy-L-lysine. L-Lysine + Oxygen + NADPH + H+ <=> N6-Hydroxy-L-lysine + NADP+ + H2O (R00448, EC 1.14.13.59). Catalysed by lysine N6-hydroxylase: BHK69_19665.
2) N6-Hydroxy-L-lysine <=> N6-Acetyl-N6-hydroxy-L-lysine. Acetyl-CoA + N6-Hydroxy-L-lysine <=> CoA + N6-Acetyl-N6-hydroxy-L-lysine (R03168, EC 2.3.1.102). Catalysed by acetyl CoA:N6-hydroxylysine acetyl transferase: BHK69_19675.
3) N6-Acetyl-N6-hydroxy-L-lysine + Citrate <=> N2-Citryl-N6-acetyl-N6-hydroxy-L-lysine. Citrate + N6-Acetyl-N6-hydroxy-L-lysine + ATP <=> N2-Citryl-N6-acetyl-N6-hydroxy-L-lysine + AMP + Diphosphate (R10090, EC 6.3.2.38). Catalysed by N2-citryl-N6-acetyl-N6-hydroxylysine synthase: BHK69_19680.
4) N2-Citryl-N6-acetyl-N6-hydroxy-L-lysine <=> Aerobactin. N2-Citryl-N6-acetyl-N6-hydroxy-L-lysine + N6-Acetyl-N6-hydroxy-L-lysine + ATP <=> Aerobactin + AMP + Diphosphate (R10091, EC 6.3.2.39). Catalysed by aerobactin synthase: BHK69_19670.

Ectoine degradation, ectoine => aspartate (module M00919, complete in this genome):
1) Ectoine <=> N(alpha)-Acetyl-L-2,4-diaminobutyrate. Ectoine + H2O <=> N(alpha)-Acetyl-L-2,4-diaminobutyrate (R09800, EC 3.5.4.44). Catalysed by ectoine hydrolase: BHK69_14645.
2) N(alpha)-Acetyl-L-2,4-diaminobutyrate <=> L-2,4-Diaminobutanoate. N(alpha)-Acetyl-L-2,4-diaminobutyrate + H2O <=> L-2,4-Diaminobutanoate + Acetate (R09801, EC 3.5.1.125). Catalysed by N2-acetyl-L-2,4-diaminobutanoate deacetylase: BHK69_00420, BHK69_14640.
3) L-2,4-Diaminobutanoate <=> L-Aspartate 4-semialdehyde. L-Glutamate + L-Aspartate 4-semialdehyde <=> 2-Oxoglutarate + L-2,4-Diaminobutanoate (R06977, EC 2.6.1.76). Catalysed by L-2,4-diaminobutyrate transaminase: BHK69_08830.
4) L-Aspartate 4-semialdehyde <=> L-Aspartate. L-Aspartate 4-semialdehyde + NAD+ + H2O <=> L-Aspartate + NADH + H+ (R09805, EC 1.2.1.-). Catalysed by aspartate-semialdehyde dehydrogenase: BHK69_08835.

Thiamine salvage pathway, HMP/HET => TMP (module M00899, complete in this genome):
1) 5-(2-Hydroxyethyl)-4-methylthiazole <=> 4-Methyl-5-(2-phosphooxyethyl)thiazole. ATP + 5-(2-Hydroxyethyl)-4-methylthiazole <=> ADP + 4-Methyl-5-(2-phosphooxyethyl)thiazole (R04448, EC 2.7.1.50). Catalysed by hydroxyethylthiazole kinase: BHK69_08315.
2) New starting compound: 4-Amino-5-hydroxymethyl-2-methylpyrimidine <=> 4-Amino-2-methyl-5-(phosphooxymethyl)pyrimidine. ATP + 4-Amino-5-hydroxymethyl-2-methylpyrimidine <=> ADP + 4-Amino-2-methyl-5-(phosphooxymethyl)pyrimidine (R03471, EC 2.7.1.49). Catalysed by hydroxymethylpyrimidine/phosphomethylpyrimidine kinase: BHK69_12700.
3) 4-Amino-2-methyl-5-(phosphooxymethyl)pyrimidine <=> 4-Amino-5-hydroxymethyl-2-methylpyrimidine diphosphate. ATP + 4-Amino-2-methyl-5-(phosphooxymethyl)pyrimidine <=> ADP + 4-Amino-5-hydroxymethyl-2-methylpyrimidine diphosphate (R04509, EC 2.7.4.7). Catalysed by hydroxymethylpyrimidine/phosphomethylpyrimidine kinase: BHK69_12700.
4) 4-Amino-5-hydroxymethyl-2-methylpyrimidine diphosphate + 4-Methyl-5-(2-phosphooxyethyl)thiazole <=> Thiamin monophosphate. 4-Amino-5-hydroxymethyl-2-methylpyrimidine diphosphate + 4-Methyl-5-(2-phosphooxyethyl)thiazole <=> Diphosphate + Thiamin monophosphate (R03223, EC 2.5.1.3). Catalysed by thiamine-phosphate pyrophosphorylase: BHK69_08310, BHK69_28125.

Serine biosynthesis, glycerate-3P => serine (module M00020, complete in this genome):
1) 3-Phospho-D-glycerate <=> 3-Phosphonooxypyruvate. 3-Phospho-D-glycerate + NAD+ <=> 3-Phosphonooxypyruvate + NADH + H+ (R01513, EC 1.1.1.95). Catalysed by D-3-phosphoglycerate dehydrogenase / 2-oxoglutarate reductase: BHK69_00665, BHK69_01360.
2) 3-Phosphonooxypyruvate <=> O-Phospho-L-serine. O-Phospho-L-serine + 2-Oxoglutarate <=> 3-Phosphonooxypyruvate + L-Glutamate (R04173, EC 2.6.1.52). Catalysed by phosphoserine aminotransferase: BHK69_00660.
3) O-Phospho-L-serine <=> L-Serine. O-Phospho-L-serine + H2O <=> L-Serine + Orthophosphate (R00582, EC 3.1.3.3). Catalysed by phosphoserine phosphatase: BHK69_24870.

Proline biosynthesis, glutamate => proline (module M00015, complete in this genome):
1) L-Glutamate <=> L-Glutamyl 5-phosphate. ATP + L-Glutamate <=> ADP + L-Glutamyl 5-phosphate (R00239, EC 2.7.2.11). Catalysed by glutamate 5-kinase: BHK69_29295.
2) L-Glutamyl 5-phosphate <=> L-Glutamate 5-semialdehyde. L-Glutamate 5-semialdehyde + Orthophosphate + NADP+ <=> L-Glutamyl 5-phosphate + NADPH + H+ (R03313, EC 1.2.1.41). Catalysed by glutamate-5-semialdehyde dehydrogenase: BHK69_29300.
3) L-Glutamate 5-semialdehyde <=> (S)-1-Pyrroline-5-carboxylate. L-Glutamate 5-semialdehyde <=> (S)-1-Pyrroline-5-carboxylate + H2O (R03314). Non-enzymatic.
4) (S)-1-Pyrroline-5-carboxylate <=> L-Proline. L-Proline + NADP+ <=> (S)-1-Pyrroline-5-carboxylate + NADPH + H+ (R01251, EC 1.5.1.2). Catalysed by pyrroline-5-carboxylate reductase: BHK69_26850.

Propanoyl-CoA metabolism, propanoyl-CoA => succinyl-CoA (module M00741, complete in this genome):
1) Propanoyl-CoA <=> (S)-Methylmalonyl-CoA. ATP + Propanoyl-CoA + HCO3- <=> ADP + Orthophosphate + (S)-Methylmalonyl-CoA (R01859, EC 6.4.1.3). Catalysed by propionyl-CoA carboxylase alpha subunit: BHK69_22955; propionyl-CoA carboxylase beta subunit: BHK69_24165.
2) (S)-Methylmalonyl-CoA <=> (R)-Methylmalonyl-CoA. (R)-Methylmalonyl-CoA <=> (S)-Methylmalonyl-CoA (R02765, EC 5.1.99.1). Catalysed by methylmalonyl-CoA/ethylmalonyl-CoA epimerase: BHK69_20515.
3) (R)-Methylmalonyl-CoA <=> Succinyl-CoA (R00833, EC 5.4.99.2). Catalysed by methylmalonyl-CoA mutase: BHK69_12695, BHK69_12715.

UDP-Glc biosynthesis, Glc => UDP-Glc (module M00549, complete in this genome):
1) alpha-D-Glucose <=> alpha-D-Glucose 6-phosphate. ATP + alpha-D-Glucose <=> ADP + alpha-D-Glucose 6-phosphate (R01786, EC 2.7.1.2). Catalysed by glucokinase: BHK69_27070.
2) alpha-D-Glucose 6-phosphate <=> D-Glucose 1-phosphate. D-Glucose 1-phosphate <=> alpha-D-Glucose 6-phosphate (R00959, EC 5.4.2.2). Catalysed by phosphoglucomutase: BHK69_27575; phosphomannomutase / phosphoglucomutase: BHK69_05960.
3) D-Glucose 1-phosphate <=> UDP-glucose. UTP + D-Glucose 1-phosphate <=> Diphosphate + UDP-glucose (R00289, EC 2.7.7.9). Catalysed by UTP--glucose-1-phosphate uridylyltransferase: BHK69_00920.

Phthalate degradation, phthalate => protocatechuate (module M00623, complete in this genome):
1) Phthalate <=> cis-4,5-Dihydroxycyclohexa-1(6),2-diene-1,2-dicarboxylate. Phthalate + Oxygen + NADH + H+ <=> cis-4,5-Dihydroxycyclohexa-1(6),2-diene-1,2-dicarboxylate + NAD+ (R03630, EC 1.14.12.7). Catalysed by phthalate 4,5-dioxygenase: BHK69_01760; phthalate 4,5-dioxygenase reductase component: BHK69_01755.
2) cis-4,5-Dihydroxycyclohexa-1(6),2-diene-1,2-dicarboxylate <=> 4,5-Dihydroxyphthalate. cis-4,5-Dihydroxycyclohexa-1(6),2-diene-1,2-dicarboxylate + NAD+ <=> 4,5-Dihydroxyphthalate + NADH + H+ (R05275, EC 1.3.1.64). Catalysed by phthalate 4,5-cis-dihydrodiol dehydrogenase: BHK69_01750.
3) 4,5-Dihydroxyphthalate <=> 3,4-Dihydroxybenzoate. 4,5-Dihydroxyphthalate <=> 3,4-Dihydroxybenzoate + CO2 (R01635, EC 4.1.1.55). Catalysed by 4,5-dihydroxyphthalate decarboxylase: BHK69_01795.

Phosphatidylcholine (PC) biosynthesis, PE => PC (module M00091, complete in this genome):
1) Phosphatidylethanolamine <=> Phosphatidyl-N-methylethanolamine. S-Adenosyl-L-methionine + Phosphatidylethanolamine <=> S-Adenosyl-L-homocysteine + Phosphatidyl-N-methylethanolamine (R02056, EC 2.1.1.17). Catalysed by phosphatidylethanolamine/phosphatidyl-N-methylethanolamine N-methyltransferase: BHK69_05745, BHK69_27320.
2) Phosphatidyl-N-methylethanolamine <=> Phosphatidyl-N-dimethylethanolamine. S-Adenosyl-L-methionine + Phosphatidyl-N-methylethanolamine <=> S-Adenosyl-L-homocysteine + Phosphatidyl-N-dimethylethanolamine (R03424, EC 2.1.1.71). Catalysed by phosphatidylethanolamine/phosphatidyl-N-methylethanolamine N-methyltransferase: BHK69_05745, BHK69_27320.
3) Phosphatidyl-N-dimethylethanolamine <=> Phosphatidylcholine. S-Adenosyl-L-methionine + Phosphatidyl-N-dimethylethanolamine <=> S-Adenosyl-L-homocysteine + Phosphatidylcholine (R01320, EC 2.1.1.71). Catalysed by phosphatidylethanolamine/phosphatidyl-N-methylethanolamine N-methyltransferase: BHK69_05745, BHK69_27320.

Phosphatidylethanolamine (PE) biosynthesis, PA => PS => PE (module M00093, complete in this genome):
1) Phosphatidate <=> CDP-diacylglycerol. CTP + Phosphatidate <=> Diphosphate + CDP-diacylglycerol (R01799, EC 2.7.7.41). Catalysed by phosphatidate cytidylyltransferase: BHK69_20225.
2) CDP-diacylglycerol <=> Phosphatidylserine. CDP-diacylglycerol + L-Serine <=> CMP + Phosphatidylserine (R01800, EC 2.7.8.8). Catalysed by CDP-diacylglycerol---serine O-phosphatidyltransferase: BHK69_15790.
3) Phosphatidylserine <=> Phosphatidylethanolamine. Phosphatidylserine <=> Phosphatidylethanolamine + CO2 (R02055, EC 4.1.1.65). Catalysed by phosphatidylserine decarboxylase: BHK69_15785.

Arginine biosynthesis, ornithine => arginine (module M00844, complete in this genome):
1) Carbamoyl phosphate + L-Ornithine <=> L-Citrulline. Carbamoyl phosphate + L-Ornithine <=> Orthophosphate + L-Citrulline (R01398, EC 2.1.3.3). Catalysed by ornithine carbamoyltransferase: BHK69_05425.
2) L-Citrulline + L-Aspartate <=> N-(L-Arginino)succinate. ATP + L-Citrulline + L-Aspartate <=> AMP + Diphosphate + N-(L-Arginino)succinate (R01954, EC 6.3.4.5). Catalysed by argininosuccinate synthase: BHK69_07740.
3) N-(L-Arginino)succinate <=> L-Arginine + Fumarate. N-(L-Arginino)succinate <=> Fumarate + L-Arginine (R01086, EC 4.3.2.1). Catalysed by argininosuccinate lyase: BHK69_00860, BHK69_02895, BHK69_06690, BHK69_08945, BHK69_14490, BHK69_20695.

Cysteine biosynthesis, serine => cysteine (module M00021, complete in this genome):
1) L-Serine <=> O-Acetyl-L-serine. L-Serine + Acetyl-CoA <=> O-Acetyl-L-serine + CoA (R00586, EC 2.3.1.30). Catalysed by serine O-acetyltransferase: BHK69_23575.
2) O-Acetyl-L-serine + Hydrogen sulfide <=> L-Cysteine. O-Acetyl-L-serine + Hydrogen sulfide <=> L-Cysteine + Acetate (R00897, EC 2.5.1.47). Catalysed by cysteine synthase: BHK69_00165, BHK69_05185, BHK69_11830, BHK69_29875.

Polyamine biosynthesis, arginine => ornithine => putrescine (module M00134, complete in this genome):
1) L-Arginine <=> L-Ornithine. L-Arginine + H2O <=> L-Ornithine + Urea (R00551, EC 3.5.3.1). Catalysed by arginase: BHK69_29505.
2) L-Ornithine <=> Putrescine. L-Ornithine <=> Putrescine + CO2 (R00670, EC 4.1.1.17). Catalysed by ornithine decarboxylase: BHK69_03555, BHK69_18540.

GABA biosynthesis, eukaryotes, putrescine => GABA (module M00135, complete in this genome):
1) Putrescine <=> N-Acetylputrescine. Reaction R01156. No gene is listed for this step.
2) N-Acetylputrescine <=> N4-Acetylaminobutanal. N-Acetylputrescine + H2O + Oxygen <=> N4-Acetylaminobutanal + Ammonia + Hydrogen peroxide (R04025, EC 1.4.3.4). Catalysed by monoamine oxidase: BHK69_24070.
3) N4-Acetylaminobutanal <=> 4-Acetamidobutanoate. N4-Acetylaminobutanal + NAD+ + H2O <=> 4-Acetamidobutanoate + NADH + H+ (R05050, EC 1.2.1.3). Catalysed by aldehyde dehydrogenase (NAD+): BHK69_06785, BHK69_16435, BHK69_17520, BHK69_22725.
4) 4-Acetamidobutanoate <=> 4-Aminobutanoate. Reaction R01987. No gene is listed for this step.

Glutathione biosynthesis, glutamate => glutathione (module M00118, complete in this genome):
1) L-Glutamate <=> gamma-L-Glutamyl-L-cysteine. ATP + L-Glutamate + L-Cysteine <=> ADP + Orthophosphate + gamma-L-Glutamyl-L-cysteine (R00894, EC 6.3.2.2). Catalysed by glutamate---cysteine ligase: BHK69_10890; glutamate---cysteine ligase / carboxylate-amine ligase: BHK69_10885.
2) gamma-L-Glutamyl-L-cysteine <=> Glutathione. ATP + gamma-L-Glutamyl-L-cysteine + Glycine <=> ADP + Orthophosphate + Glutathione (R00497, EC 6.3.2.3). Catalysed by glutathione synthase: BHK69_08570.

CAM (Crassulacean acid metabolism), light (module M00169, complete in this genome):
1) (S)-Malate <=> Pyruvate + CO2. (S)-Malate + NADP+ <=> Pyruvate + CO2 + NADPH + H+ (R00216, EC 1.1.1.40). Catalysed by malate dehydrogenase (oxaloacetate-decarboxylating)(NADP+): BHK69_06080, BHK69_12560.
2) Pyruvate <=> Phosphoenolpyruvate. ATP + Pyruvate + Orthophosphate <=> AMP + Phosphoenolpyruvate + Diphosphate (R00206, EC 2.7.9.1). Catalysed by pyruvate, orthophosphate dikinase: BHK69_11725.

Glycogen degradation, glycogen => glucose-6P (module M00855, complete in this genome):
1) Starch <=> D-Glucose 1-phosphate. Starch + Orthophosphate <=> Amylose + D-Glucose 1-phosphate (R02111, EC 2.4.1.1). Catalysed by glycogen phosphorylase: BHK69_24625; 4-alpha-glucanotransferase: BHK69_24650; glycogen debranching enzyme: BHK69_24630.
2) D-Glucose 1-phosphate <=> D-Glucose 6-phosphate (R08639, EC 5.4.2.2). Catalysed by phosphoglucomutase: BHK69_27575; phosphomannomutase / phosphoglucomutase: BHK69_05960.

Proline degradation, proline => glutamate (module M00970, complete in this genome):
1) L-Proline <=> (S)-1-Pyrroline-5-carboxylate. L-Proline + Quinone <=> (S)-1-Pyrroline-5-carboxylate + Hydroquinone (R01253, EC 1.5.5.2). Catalysed by RHH-type transcriptional regulator, proline utilization regulon repressor / proline dehydrogenase / delta 1-pyrroline-5-carboxylate dehydrogenase: BHK69_28770.
2) (S)-1-Pyrroline-5-carboxylate <=> L-Glutamate 5-semialdehyde. L-Glutamate 5-semialdehyde <=> (S)-1-Pyrroline-5-carboxylate + H2O (R03314). Non-enzymatic.
3) L-Glutamate 5-semialdehyde <=> L-Glutamate. L-Glutamate 5-semialdehyde + NADP+ + H2O <=> L-Glutamate + NADPH + H+ (R13148, EC 1.2.1.88). Catalysed by RHH-type transcriptional regulator, proline utilization regulon repressor / proline dehydrogenase / delta 1-pyrroline-5-carboxylate dehydrogenase: BHK69_28770.

UDP-GlcA/GalA biosynthesis, UDP-Glc => UDP-GlcA => UDP-GalA (module M00999, complete in this genome):
1) UDP-glucose <=> UDP-glucuronate. UDP-glucose + H2O + 2 NAD+ <=> UDP-glucuronate + 2 NADH + 2 H+ (R00286, EC 1.1.1.22). Catalysed by UDPglucose 6-dehydrogenase: BHK69_07945.
2) UDP-glucuronate <=> UDP-D-galacturonate (R01385, EC 5.1.3.6). Catalysed by UDP-glucuronate 4-epimerase: BHK69_27340.

Ethylmalonyl pathway (module M00373, partly present):
1) Acetyl-CoA <=> Acetoacetyl-CoA. Reaction R00238 (BHK69_00800, BHK69_07420, BHK69_10665, BHK69_28715, BHK69_29015), as in step 28 of module M00087.
2) Acetoacetyl-CoA <=> (R)-3-Hydroxybutanoyl-CoA. (R)-3-Hydroxybutanoyl-CoA + NADP+ <=> Acetoacetyl-CoA + NADPH + H+ (R01977, EC 1.1.1.36). Catalysed by acetoacetyl-CoA reductase: BHK69_00810.
3) (R)-3-Hydroxybutanoyl-CoA <=> Crotonoyl-CoA. (R)-3-Hydroxybutanoyl-CoA <=> Crotonoyl-CoA + H2O (R03027, EC 4.2.1.55). Catalysed by 3-hydroxybutyryl-CoA dehydratase: BHK69_10700.
4) Crotonoyl-CoA <=> (2S)-Ethylmalonyl-CoA. (2S)-Ethylmalonyl-CoA + NADP+ <=> Crotonoyl-CoA + CO2 + NADPH + H+ (R09291, EC 1.3.1.85). Catalysed by crotonyl-CoA carboxylase/reductase: BHK69_16350.
5) (2S)-Ethylmalonyl-CoA <=> (2R)-Ethylmalonyl-CoA (R09979, EC 5.1.99.1). Catalysed by methylmalonyl-CoA/ethylmalonyl-CoA epimerase: BHK69_20515.
6) (2R)-Ethylmalonyl-CoA <=> (2S)-Methylsuccinyl-CoA (R09292, EC 5.4.99.63). Catalysed by ethylmalonyl-CoA mutase: BHK69_28685.
7) (2S)-Methylsuccinyl-CoA <=> 2-Methylfumaryl-CoA. (2S)-Methylsuccinyl-CoA + Electron-transferring flavoprotein <=> 2-Methylfumaryl-CoA + Reduced electron-transferring flavoprotein (R09293, EC 1.3.8.12). Catalysed by (2S)-methylsuccinyl-CoA dehydrogenase: BHK69_16360.
8) 2-Methylfumaryl-CoA <=> L-erythro-3-Methylmalyl-CoA. L-erythro-3-Methylmalyl-CoA <=> 2-Methylfumaryl-CoA + H2O (R05076, EC 4.2.1.148). Catalysed by 2-methylfumaryl-CoA hydratase: BHK69_04050.
9) L-erythro-3-Methylmalyl-CoA <=> Propanoyl-CoA + Glyoxylate. Propanoyl-CoA + Glyoxylate <=> L-erythro-3-Methylmalyl-CoA (R00934, EC 4.1.3.24). Catalysed by malyl-CoA/(S)-citramalyl-CoA lyase: BHK69_20015.
10) Glyoxylate <=> L-Malyl-CoA. L-Malyl-CoA <=> Acetyl-CoA + Glyoxylate (R00473, EC 4.1.3.24). Catalysed by malyl-CoA/(S)-citramalyl-CoA lyase: BHK69_20015.
11) L-Malyl-CoA <=> (S)-Malate. Reaction R10612. No gene is listed for this step.
12) From the product of step 9: Propanoyl-CoA <=> (S)-Methylmalonyl-CoA. Reaction R01859 (BHK69_22955, BHK69_24165), as in step 1 of module M00741.
13) (S)-Methylmalonyl-CoA <=> (R)-Methylmalonyl-CoA. Reaction R02765 (BHK69_20515), as in step 2 of module M00741.
14) (R)-Methylmalonyl-CoA <=> Succinyl-CoA. Reaction R00833 (BHK69_12695, BHK69_12715), as in step 3 of module M00741.

3-Hydroxypropionate bi-cycle (module M00376, partly present):
1) Acetyl-CoA <=> Malonyl-CoA. Reaction R00742 (BHK69_19205, BHK69_21535, BHK69_01630, BHK69_05890, BHK69_19210, BHK69_21520, BHK69_21540), as in step 1 of module M00082.
2) Malonyl-CoA <=> 3-Oxopropanoate. Reaction R00740. No gene is listed for this step.
3) 3-Oxopropanoate <=> 3-Hydroxypropanoate. Reaction R09289. No gene is listed for this step.
4) 3-Hydroxypropanoate <=> 3-Hydroxypropionyl-CoA. Reaction R09286. No gene is listed for this step.
5) 3-Hydroxypropionyl-CoA <=> Propenoyl-CoA. 3-Hydroxypropionyl-CoA <=> Propenoyl-CoA + H2O (R03045, EC 4.2.1.17). Catalysed by enoyl-CoA hydratase: BHK69_05120; 3-hydroxyacyl-CoA dehydrogenase / enoyl-CoA hydratase / 3-hydroxybutyryl-CoA epimerase: BHK69_10670.
6) Propenoyl-CoA <=> Propanoyl-CoA. Propanoyl-CoA + NADP+ <=> Propenoyl-CoA + NADPH + H+ (R00919, EC 1.3.1.-). Catalysed by acrylyl-CoA reductase (NADPH): BHK69_11785.
7) Propanoyl-CoA <=> (S)-Methylmalonyl-CoA. Reaction R01859 (BHK69_22955, BHK69_24165), as in step 1 of module M00741.
8) (S)-Methylmalonyl-CoA <=> (R)-Methylmalonyl-CoA. Reaction R02765 (BHK69_20515), as in step 2 of module M00741.
9) (R)-Methylmalonyl-CoA <=> Succinyl-CoA. Reaction R00833 (BHK69_12695, BHK69_12715), as in step 3 of module M00741.
10) Succinyl-CoA <=> Succinate. Reaction R00406. No gene is listed for this step.
11) Succinate <=> Fumarate. Reaction R02164 (BHK69_04035, BHK69_04020, BHK69_04045, BHK69_04040), as in step 8 of module M00009.
12) Fumarate <=> (S)-Malate. Reaction R01082 (BHK69_09580, BHK69_24955), as in step 9 of module M00009.
13) (S)-Malate <=> L-Malyl-CoA. Reaction R00406. No gene is listed for this step.
14) L-Malyl-CoA <=> Acetyl-CoA + Glyoxylate. Reaction R00473 (BHK69_20015), as in step 10 of module M00373.
